Pyrimidine synthesis in Clostridium difficile CD196
Subsystem of AGORA 1.03 Clostridium difficile CD196, a genome-scale metabolic model of Clostridium difficile CD196. It holds 15 reactions and 20 genes.

1. Carbamoyl-Phosphate Synthase (Glutamine-Hydrolysing), EC 6.3.5.5
   2 ATP + L-glutamine + H2O + Bicarbonate -> 2 ADP + Carbamoyl phosphate + L-glutamate(1-) + 2 H+ + phosphate  (cytosol)
   Genes: (645462.11.peg.3596 and 645462.11.peg.3597) or (645462.11.peg.3598 and 645462.11.peg.3599)

2. aspartate carbamoyltransferase, EC 2.1.3.2
   L-aspartate(1-) + Carbamoyl phosphate -> N-Carbamoyl-L-aspartate + H+ + phosphate  (cytosol)
   Genes: 645462.11.peg.201

3. Dihydroorotase, EC 3.5.2.3
   (S)-dihydroorotate + H2O <-> N-Carbamoyl-L-aspartate + H+  (cytosol)
   Genes: 645462.11.peg.1463

4. CTP Synthase (Glutamine), EC 6.3.4.2
   ATP + L-glutamine + H2O + UTP -> ADP + CTP + L-glutamate(1-) + 2 H+ + phosphate  (cytosol)

5. dihydoorotic acid dehydrogenase (quinone8)
   (S)-dihydroorotate + Ubiquinone-8 -> Orotate + Ubiquinol-8  (cytosol)
   Genes: (645462.11.peg.2060 or 645462.11.peg.3181) or (645462.11.peg.202 and 645462.11.peg.203)

6. Orotidine-5-phosphate pyrophosphate phosphoribosyltransferase
   Orotate + 5-Phospho-alpha-D-ribose 1-diphosphate -> Orotidine 5-phosphate + Diphosphate  (cytosol)
   Genes: 645462.11.peg.204

7. Orotidine-5-Phosphate Decarboxylase, EC 4.1.1.23
   H+ + Orotidine 5-phosphate -> CO2 + UMP  (cytosol)
   Genes: 645462.11.peg.3600

8. dihydroorotic acid (menaquinone-8)
   (S)-dihydroorotate + Menaquinone 8 -> Menaquinol 8 + Orotate  (cytosol)
   Genes: (645462.11.peg.202 and 645462.11.peg.203) or 645462.11.peg.2060

9. Fumarate dependent DHORD, EC 1.3.98.1
   (S)-dihydroorotate + Fumarate -> Orotate + Succinate  (cytosol)

10. (S)-Dihydroorotateoxygen oxidoreductase, EC 1.3.99.11
   (S)-dihydroorotate + O2 -> Hydrogen peroxide + Orotate  (cytosol)
   Genes: (645462.11.peg.2060 or 645462.11.peg.3181) or (645462.11.peg.202 and 645462.11.peg.203)

11. Uridine Kinase (ATP:Uridine), EC 2.7.1.213, 2.7.1.48
   ATP + Uridine -> ADP + H+ + UMP  (cytosol)
   Genes: 645462.11.peg.521

12. uridine kinase (GTP:Uridine), EC 2.7.1.48
   GTP + Uridine -> GDP + H+ + UMP  (cytosol)
   Genes: 645462.11.peg.521

13. Urik3, EC 2.7.1.48
   ITP(3-) + Uridine -> H+ + IDP(3-) + UMP  (cytosol)
   Genes: 645462.11.peg.521

14. uridine kinase (dTTP:Uridine)
   dTTP + Uridine -> dTDP + H+ + UMP  (cytosol)

15. yUMP synthetase
   alpha-D-Ribose 5-phosphate + uracil <-> H2O + Pseudouridine 5-phosphate  (cytosol)
   Genes: ((645462.11.peg.116 or 645462.11.peg.1812) and 645462.11.peg.1236) or ((645462.11.peg.408 or 645462.11.peg.406) and 645462.11.peg.2591 and 645462.11.peg.2032)

Genes: 645462.11.peg.201, 645462.11.peg.3596, 645462.11.peg.3597, 645462.11.peg.3598, 645462.11.peg.3599, 645462.11.peg.2060, 645462.11.peg.3181, 645462.11.peg.202, 645462.11.peg.203, 645462.11.peg.1463, 645462.11.peg.3600, 645462.11.peg.204, 645462.11.peg.521, 645462.11.peg.116, 645462.11.peg.1812, 645462.11.peg.1236, 645462.11.peg.408, 645462.11.peg.406, 645462.11.peg.2591, 645462.11.peg.2032